Cofactor and Prosthetic Group Biosynthesis in Salmonella enterica subsp. enterica serovar Typhimurium str. LT2
Subsystem of salmonella_fbc (opencobra/cobrapy), a genome-scale metabolic model of Salmonella enterica subsp. enterica serovar Typhimurium str. LT2. It holds 177 reactions and 153 genes.

- L-Glutamine + chorismate -> L-Glutamate + 4-amino-4-deoxychorismate in the cytoplasm. 4 amino 4 deoxychorismate synthase (EC 2.6.1.85), encoded by pabA and pabB.
- 4-amino-4-deoxychorismate -> H + Pyruvate + 4-Aminobenzoate in the cytoplasm. 4 aminobenzoate synthase (EC 4.1.3.38), encoded by pabC.
- 4-Aminobenzoate + 6-hydroxymethyl-dihydropterin-pyrophosphate -> Dihydropteroate + Diphosphate in the cytoplasm. dihydropteroate synthase (EC 2.5.1.15), encoded by folP.
- Dihydropteroate + L-Glutamate + ATP -> H + ADP + 7-8-Dihydrofolate + Phosphate in the cytoplasm. dihydrofolate synthase (EC 6.3.2.12, 6.3.2.17), encoded by folC.
- H + Nicotinamide-adenine-dinucleotide-phosphate--reduced + 7-8-Dihydrofolate <-> 5-6-7-8-Tetrahydrofolate + Nicotinamide-adenine-dinucleotide-phosphate in the cytoplasm. dihydrofolate reductase (EC 1.5.1.3), encoded by folA.
- Oxidized-glutathione + Nicotinamide-adenine-dinucleotide-phosphate--reduced + H <-> Nicotinamide-adenine-dinucleotide-phosphate + 2 Reduced-glutathione in the cytoplasm. glutathione oxidoreductase (EC 1.8.1.7), encoded by gor.
- Formaldehyde + Reduced-glutathione <-> hydroxymethylglutathione in the cytoplasm. formaldehyde glutathione ligase spontaneous (EC 4.4.1.22), spontaneous (no gene).
- Nicotinamide-adenine-dinucleotide + hydroxymethylglutathione <-> H + S-Formylglutathione + Nicotinamide-adenine-dinucleotide--reduced in the cytoplasm. formaldehyde dehydrogenase (EC 1.1.1, 1.1.1.284), encoded by STM1627.
- H2O + S-Formylglutathione -> H + Formate + Reduced-glutathione in the cytoplasm. S Formylglutathione hydralase (EC 3.1.2.12), encoded by yeiG.
- Nicotinamide-adenine-dinucleotide--reduced + H + d-biotin-d-sulfoxide -> Nicotinamide-adenine-dinucleotide + Biotin + H2O in the cytoplasm. Biotin sulfoxide reductase, encoded by bisC.
- Nicotinamide-adenine-dinucleotide + 5-amino-1-5-phospho-D-ribosyl-imidazole + H2O -> Nicotinamide-adenine-dinucleotide--reduced + 3 H + 4-Amino-2-methyl-5-phosphomethylpyrimidine + 2 Formate in the cytoplasm. 4 amino 2 methyl 5 phosphomethylpyrimidine synthetase, encoded by thiC.
- 4-Amino-2-methyl-5-phosphomethylpyrimidine + ATP -> ADP + 2-Methyl-4-amino-5-hydroxymethylpyrimidine-diphosphate in the cytoplasm. phosphomethylpyrimidine kinase (EC 2.7.4.7), encoded by thiD.
- H2O + 2-Methyl-4-amino-5-hydroxymethylpyrimidine-diphosphate -> Phosphate + 4-Amino-2-methyl-5-phosphomethylpyrimidine + H in the cytoplasm. 2 Methyl 4 amino 5 hydroxymethylpyrimidine diphosphatase, encoded by cof or ymfB.
- H + 4-Methyl-5-2-phosphoethyl-thiazole + 2-Methyl-4-amino-5-hydroxymethylpyrimidine-diphosphate -> Thiamin-monophosphate + Diphosphate in the cytoplasm. thiamine phosphate diphosphorylase (EC 2.5.1.3), encoded by thiE.
- Thiamin-monophosphate + ATP -> Thiamine-diphosphate + ADP in the cytoplasm. thiamine phosphate kinase (EC 2.7.4.16), encoded by thiL.
- Thiamine-diphosphate + H + 2-Oxoglutarate -> CO2 + Succinate-semialdehyde-thiamin-diphosphate-anion in the cytoplasm. 2 oxoglutarate decarboxylase (EC 4.1.1.71), encoded by menD.
- Succinate-semialdehyde-thiamin-diphosphate-anion + Isochorismate -> Thiamine-diphosphate + 2-Succinyl-6-hydroxy-2-4-cyclohexadiene-1-carboxylate + Pyruvate in the cytoplasm. 2 succinyl 6 hydroxy 2 4 cyclohexadiene 1 carboxylate synthase, encoded by menD.
- 2-Succinyl-6-hydroxy-2-4-cyclohexadiene-1-carboxylate -> o-Succinylbenzoate + H2O in the cytoplasm. O succinylbenzoate CoA synthase (EC 4.2.1.113), encoded by menC.
- Coenzyme-A + o-Succinylbenzoate + ATP -> O-Succinylbenzoyl-CoA + Diphosphate + AMP in the cytoplasm. o succinylbenzoate CoA ligase (EC 6.2.1.26), encoded by menE.
- O-Succinylbenzoyl-CoA -> 1-4-Dihydroxy-2-naphthoate + Coenzyme-A in the cytoplasm. naphthoate synthase (EC 4.1.3.36), encoded by menB.
- Coenzyme-A + apoprotein-acyl-carrier-protein -> H + Adenosine-3-5-bisphosphate + acyl-carrier-protein in the cytoplasm. acyl carrier protein synthase (EC 2.7.8.7), encoded by acpS or acpT.
- H + L-Alanine + Pimeloyl-CoA <-> Coenzyme-A + 8-Amino-7-oxononanoate + CO2 in the cytoplasm. 8 amino 7 oxononanoate synthase (EC 2.3.1.47), encoded by bioF.
- S-Adenosyl-L-methionine + 8-Amino-7-oxononanoate <-> 7-8-Diaminononanoate + S-Adenosyl-4-methylthio-2-oxobutanoate in the cytoplasm. adenosylmethionine 8 amino 7 oxononanoate transaminase (EC 2.6.1.62), encoded by bioA.
- 7-8-Diaminononanoate + ATP + CO2 -> 3 H + Phosphate + Dethiobiotin + ADP in the cytoplasm. dethiobiotin synthase (EC 6.3.3.3), encoded by bioD or ynfK.
- Dethiobiotin + Sulfur + S-Adenosyl-L-methionine -> H + L-Methionine + 5-Deoxyadenosine + Biotin in the cytoplasm. Biotin synthase (EC 2.8.1.6), encoded by bioB.
- H2O + 5-Deoxyadenosine -> 5-deoxyribose + Adenine in the cytoplasm. 5 deoxyadenosine nuclosidase, encoded by pfs.
- H + all-trans-Octaprenyl-diphosphate + 1-4-Dihydroxy-2-naphthoate -> 2-Demethylmenaquinol-8 + Diphosphate + CO2 in the cytoplasm. 1 4 dihydroxy 2 naphthoate octaprenyltransferase (EC 2.5.1.74), encoded by menA.
- S-Adenosyl-L-methionine + 2-Demethylmenaquinol-8 -> Menaquinol-8 + H + S-Adenosyl-L-homocysteine in the cytoplasm. S adenosylmethione2 demthylmenaquinole methyltransferase menaquinone 8 (EC 2.1.1.163), encoded by ubiE.
- H + Glyceraldehyde-3-phosphate + Pyruvate -> 1-deoxy-D-xylulose-5-phosphate + CO2 in the cytoplasm. 1 deoxy D xylulose 5 phosphate synthase (EC 2.2.1.7), encoded by dxs.
- 1-deoxy-D-xylulose-5-phosphate + H + Nicotinamide-adenine-dinucleotide-phosphate--reduced -> 2-C-methyl-D-erythritol-4-phosphate + Nicotinamide-adenine-dinucleotide-phosphate in the cytoplasm. 1 deoxy D xylulose reductoisomerase (EC 1.1.1.267), encoded by dxr.
- 2-C-methyl-D-erythritol-4-phosphate + CTP + H -> 4-cytidine-5-diphospho-2-C-methyl-D-erythritol + Diphosphate in the cytoplasm. 2 C methyl D erythritol 4 phosphate cytidylyltransferase (EC 2.7.7.60), encoded by ispD.
- ATP + 4-cytidine-5-diphospho-2-C-methyl-D-erythritol -> 2-phospho-4-cytidine-5-diphospho-2-C-methyl-D-erythritol + H + ADP in the cytoplasm. 4 cytidine 5 diphospho 2 C methyl D erythritol kinase (EC 2.7.1.148), encoded by ipk.
- 2-phospho-4-cytidine-5-diphospho-2-C-methyl-D-erythritol -> 2-C-methyl-D-erythritol-2-4-cyclodiphosphate + CMP in the cytoplasm. 2 C methyl D erythritol 2 4 cyclodiphosphate synthase (EC 4.6.1.12), encoded by ispF.
- 2-C-methyl-D-erythritol-2-4-cyclodiphosphate + Nicotinamide-adenine-dinucleotide--reduced -> H2O + 1-hydroxy-2-methyl-2-E-butenyl-4-diphosphate + Nicotinamide-adenine-dinucleotide in the cytoplasm. 2C methyl D erythritol 2 4 cyclodiphosphate dehydratase, encoded by gcpE.
- Nicotinamide-adenine-dinucleotide--reduced + H + 1-hydroxy-2-methyl-2-E-butenyl-4-diphosphate -> Nicotinamide-adenine-dinucleotide + Dimethylallyl-diphosphate + H2O in the cytoplasm. 1 hydroxy 2 methyl 2 E butenyl 4 diphosphate reductase dmpp (EC 1.17.1.2), encoded by lytB.
- Isopentenyl-diphosphate + Dimethylallyl-diphosphate -> Diphosphate + Geranyl-diphosphate in the cytoplasm. dimethylallyltranstransferase (EC 2.5.1.1), encoded by ispA.
- Isopentenyl-diphosphate + Geranyl-diphosphate -> Diphosphate + Farnesyl-diphosphate in the cytoplasm. geranyltranstransferase (EC 2.5.1.10), encoded by ispA.
- Farnesyl-diphosphate + Protoheme + H2O -> Diphosphate + Heme-O in the cytoplasm. Heme O synthase (EC 2.5.1.-), encoded by cyoE.
- 5 Isopentenyl-diphosphate + Farnesyl-diphosphate -> all-trans-Octaprenyl-diphosphate + 5 Diphosphate in the cytoplasm. Octaprenyl pyrophosphate synthase (EC 2.5.1.90), encoded by ispB.
- all-trans-Octaprenyl-diphosphate + 4-Hydroxybenzoate -> Diphosphate + 3-Octaprenyl-4-hydroxybenzoate in the cytoplasm. Hydroxybenzoate octaprenyltransferase (EC 2.5.1.39), encoded by ubiA.
- H + 3-Octaprenyl-4-hydroxybenzoate -> 2-Octaprenylphenol + CO2 in the cytoplasm. Octaprenyl hydroxybenzoate decarboxylase (EC 4.1.1.98), encoded by yigC or ubiX.
- 2-Octaprenylphenol + 0.5 O2 -> 2-Octaprenyl-6-hydroxyphenol in the cytoplasm. 2 Octaprenylphenol hydroxylase, encoded by aarF.
- 2-Octaprenyl-6-hydroxyphenol + S-Adenosyl-L-methionine -> H + 2-Octaprenyl-6-methoxyphenol + S-Adenosyl-L-homocysteine in the cytoplasm. 2 octaprenyl 6 hydroxyphenol methylase (EC 2.1.1.222), encoded by ubiG.
- 2-Octaprenyl-6-methoxyphenol + 0.5 O2 -> 2-Octaprenyl-6-methoxy-1-4-benzoquinol in the cytoplasm. 2 octaprenyl 6 methoxyphenol hydroxylase, encoded by ubiH.
- 2-Octaprenyl-6-methoxy-1-4-benzoquinol + S-Adenosyl-L-methionine -> 2-Octaprenyl-3-methyl-6-methoxy-1-4-benzoquinol + S-Adenosyl-L-homocysteine + H in the cytoplasm. 2 Octaprenyl 6 methoxy benzoquinol methylase (EC 2.1.1.201), encoded by ubiE.
- 2-Octaprenyl-3-methyl-6-methoxy-1-4-benzoquinol + 0.5 O2 -> 2-Octaprenyl-3-methyl-5-hydroxy-6-methoxy-1-4-benzoquinol in the cytoplasm. 2 Octaprenyl 3 methyl 6 methoxy 1 4 benzoquinol hydroxylase, encoded by ubiF.
- 2-Octaprenyl-3-methyl-5-hydroxy-6-methoxy-1-4-benzoquinol + S-Adenosyl-L-methionine -> S-Adenosyl-L-homocysteine + Ubiquinol-8 + H in the cytoplasm. 3 Dimethylubiquinonol 3 methyltransferase (EC 2.1.1.64), encoded by ubiG.
- Nicotinamide-adenine-dinucleotide + 2-Octaprenyl-3-methyl-6-methoxy-1-4-benzoquinol + 3 H2O + 2 ATP -> Nicotinamide-adenine-dinucleotide--reduced + 2 ADP + 2 Phosphate + 2-Octaprenyl-3-methyl-5-hydroxy-6-methoxy-1-4-benzoquinol + 3 H in the cytoplasm. 2 Octaprenyl 3 methyl 6 methoxy 1 4 benzoquinol hydroxylase anaerobic, no gene assigned.
- Nicotinamide-adenine-dinucleotide--reduced + H + Flavin-adenine-dinucleotide-oxidized -> Flavin-adenine-dinucleotide-reduced + Nicotinamide-adenine-dinucleotide in the cytoplasm. FAD reductase (EC 1.5.1.36, 1.5.1.37, 1.5.1.45), encoded by ubiB.
- Flavin-adenine-dinucleotide-reduced + 2 Fe3 -> 2 Fe2 + 2 H + Flavin-adenine-dinucleotide-oxidized in the cytoplasm. Fe III reduction, encoded by ubiB.
- Flavin-adenine-dinucleotide-oxidized + Nicotinamide-adenine-dinucleotide-phosphate--reduced + H -> Flavin-adenine-dinucleotide-reduced + Nicotinamide-adenine-dinucleotide-phosphate in the cytoplasm. FAD reductase (EC 1.5.1.30, 1.5.1.45), encoded by cysI and cysJ.
- H2O + Nicotinamide-adenine-dinucleotide-phosphate -> Phosphate + Nicotinamide-adenine-dinucleotide in the cytoplasm. NADP phosphatase (EC 3.1.3.-, 3.1.3.1, 3.1.3.2), no gene assigned.
- Nicotinamide-adenine-dinucleotide + 2-3-Dihydro-2-3-dihydroxybenzoate -> Nicotinamide-adenine-dinucleotide--reduced + 2-3-Dihydroxybenzoate + H in the cytoplasm. 2 3 dihydro 2 3 dihydroxybenzoate dehydrogenase (EC 1.3.1.28), encoded by entA.
- H + 2-3-Dihydroxybenzoate + ATP -> Diphosphate + 2-3-Dihydroxybenzoyl-adenylate in the cytoplasm. 2 3 dihydroxybenzoate adenylate synthase (EC 2.7.7.58), encoded by entE.
- 3 L-seryl-AMP + 3 2-3-Dihydroxybenzoyl-adenylate -> Enterochelin + 6 AMP + 9 H in the cytoplasm. enterochelin synthase, encoded by entD.
- H + Nicotinamide-adenine-dinucleotide--reduced + Riboflavin -> Reduced-riboflavin + Nicotinamide-adenine-dinucleotide in the cytoplasm. flavin reductase NAD (EC 1.5.1.36, 1.5.1.41), encoded by ubiB.
- Nicotinamide-adenine-dinucleotide + D-Erythrose-4-phosphate + H2O -> Nicotinamide-adenine-dinucleotide--reduced + 2 H + 4-Phospho-D-erythronate in the cytoplasm. Erythrose 4 phosphate dehydrogenase (EC 1.2.1.72), encoded by epd.
- Nicotinamide-adenine-dinucleotide + 4-Phospho-D-erythronate <-> 2-Oxo-3-hydroxy-4-phosphobutanoate + Nicotinamide-adenine-dinucleotide--reduced + H in the cytoplasm. Erythronate 4 phosphate 4per dehydrogenase (EC 1.1.1.290), encoded by pdxB.
- Nicotinamide-adenine-dinucleotide--reduced + FMN + H -> Nicotinamide-adenine-dinucleotide + Reduced-FMN in the cytoplasm. FMN reductase (EC 1.5.1.-, 1.5.1.36, 1.5.1.39), encoded by ubiB.
- 2 Cob-II-yrinate-a-c-diamide + Reduced-FMN <-> 2 H + 2 Cob-I-yrinate-a-c-diamide + FMN in the cytoplasm. cob II yrinate a c diamide reductase, spontaneous (no gene).
- ATP + H + Cob-I-yrinate-a-c-diamide <-> Inorganic-triphosphate + Adenosyl-cobyrinate-a-c-diamide in the cytoplasm. cob I yrinate a c diamide adenosyltransferase 1, encoded by pduO or btuR.
- Adenosyl-cobyrinate-a-c-diamide + 4 ATP + 4 L-Glutamine + 4 H2O -> 4 H + 4 Phosphate + 4 L-Glutamate + 4 ADP + Adenosylcobyric-acid in the cytoplasm. adenosylcobyric acid synthase, encoded by cbiP.
- Adenosylcobyric-acid + D-1-Aminopropan-2-ol-O-phosphate + ATP -> H + ADP + Phosphate + Adenosyl-cobinamide-phosphate in the cytoplasm. Adenosyl cobinamide phosphate synthase, encoded by cibB.
- GTP + H + Adenosyl-cobinamide-phosphate -> Adenosine-GDP-cobinamide + Diphosphate in the cytoplasm. Adenosyl cobinamide phosphate guanyltransferase (EC 2.7.7.62), encoded by cobU.
- N1-5-Phospho-alpha-D-ribosyl-5-6-dimethylbenzimidazole + Adenosine-GDP-cobinamide -> Adenosylcobalamin-phosphate + GMP + H in the cytoplasm. Adenosylcobalamin phosphate synthase, encoded by cobS.
- H2O [periplasm] + Adenosylcobalamin-phosphate [cytoplasm] -> Phosphate [periplasm] + Adenosylcobalamin [cytoplasm]. Adenosylcobalamin phosphate phosphatase, encoded by cobC.
- ATP + Cob-I-alamin + H <-> Adenosylcobalamin + Inorganic-triphosphate in the cytoplasm. cob I alamin adenosyltransferase (EC 2.5.1.17), encoded by btuR or pduO or eutT.
- ATP + H + Cobinamide <-> Adenosyl-cobinamide + Inorganic-triphosphate in the cytoplasm. Cobinamide adenyltransferase (EC 2.5.1.17), encoded by btuR.
- Adenosyl-cobinamide + ATP -> H + Adenosyl-cobinamide-phosphate + ADP in the cytoplasm. Adenosyl cobinamide kinase (EC 2.7.1.156), encoded by cobU or ycfN.
- L-Glutamate + L-Cysteine + ATP -> H + ADP + Phosphate + gamma-L-Glutamyl-L-cysteine in the cytoplasm. gamma glutamylcysteine synthetase (EC 6.3.2.2), encoded by gshA.
- ATP + Glycine + gamma-L-Glutamyl-L-cysteine -> H + Phosphate + ADP + Reduced-glutathione in the cytoplasm. glutathione synthetase (EC 6.3.2.3), encoded by gshB.
- ATP + L-Glutamate + tRNA-Glu -> Diphosphate + L-Glutamyl-tRNA-Glu + AMP in the cytoplasm. Glutamyl tRNA synthetase (EC 6.1.1, 6.1.1.17, 6.1.1.24), encoded by gltX.
- H + Nicotinamide-adenine-dinucleotide-phosphate--reduced + L-Glutamyl-tRNA-Glu -> L-Glutamate-1-semialdehyde + tRNA-Glu + Nicotinamide-adenine-dinucleotide-phosphate in the cytoplasm. glutamyl tRNA reductase (EC 1.2.1.70), encoded by hemA.
- L-Glutamate-1-semialdehyde <-> 5-Amino-4-oxopentanoate in the cytoplasm. glutamate 1 semialdehyde aminotransferase (EC 5.4.3.8), encoded by hemL.
- 2 5-Amino-4-oxopentanoate -> Porphobilinogen + 2 H2O + H in the cytoplasm. porphobilinogen synthase (EC 4.2.1.24), encoded by hemB.
- 4 Porphobilinogen + H2O -> 4 Ammonium + Hydroxymethylbilane in the cytoplasm. hydroxymethylbilane synthase (EC 2.5.1.61, 4.3.1.8), encoded by hemC.
- Hydroxymethylbilane -> Uroporphyrinogen-III + H2O in the cytoplasm. uroporphyrinogen III synthase (EC 4.2.1.75), encoded by hemD.
- Uroporphyrinogen-III + 2 S-Adenosyl-L-methionine -> dihydrosirohydrochlorin + 2 S-Adenosyl-L-homocysteine + H in the cytoplasm. uroporphyrinogen methyltransferase (EC 2.1.1.107), encoded by hemX or cysG.
- Nicotinamide-adenine-dinucleotide + dihydrosirohydrochlorin -> sirohydrochlorin + Nicotinamide-adenine-dinucleotide--reduced + H in the cytoplasm. sirohydrochlorin dehydrogenase NAD (EC 1.3.1.76), encoded by cysG.
- Nicotinamide-adenine-dinucleotide--reduced + 1-hydroxy-2-methyl-2-E-butenyl-4-diphosphate + H -> Isopentenyl-diphosphate + Nicotinamide-adenine-dinucleotide + H2O in the cytoplasm. 1 hydroxy 2 methyl 2 E butenyl 4 diphosphate reductase ipdp (EC 1.17.1.2), encoded by lytB.
- Isopentenyl-diphosphate <-> Dimethylallyl-diphosphate in the cytoplasm. isopentenyl diphosphate D isomerase (EC 5.3.3.2), encoded by idi.
- 8 Isopentenyl-diphosphate + Farnesyl-diphosphate -> Undecaprenyl-diphosphate + 8 Diphosphate in the cytoplasm. Undecaprenyl diphosphate synthase (EC 2.5.1, 2.5.1.31, 2.5.1.), encoded by uppS.
- Nicotinamide-adenine-dinucleotide + H2O -> 2 H + AMP + NMN in the cytoplasm. NAD diphosphatase (EC 3.6.1.22, 3.6.1.9), encoded by lig or yjaD.
- H + NMN + ATP -> Diphosphate + Nicotinamide-adenine-dinucleotide in the cytoplasm. nicotinamide nucleotide adenylyltransferase (EC 2.7.7.1, 2.7.7.18), encoded by nadD or nadR.
- Nicotinamide-adenine-dinucleotide + ATP -> H + Nicotinamide-adenine-dinucleotide-phosphate + ADP in the cytoplasm. NAD kinase (EC 2.7.1.23), encoded by yfjB.
- Nicotinamide-adenine-dinucleotide + H2O -> Nicotinamide + ADPribose + H in the cytoplasm. NAD nucleosidase (EC 3.2.2.5, 3.2.2.6, 3.5.1.-), no gene assigned.
- Nicotinamide + H2O -> Ammonium + Nicotinate in the cytoplasm. nicotinamidase (EC 3.5.1.19), encoded by pncA.
- 5-Phospho-alpha-D-ribose-1-diphosphate + Nicotinate + H2O + ATP -> ADP + Phosphate + Diphosphate + Nicotinate-D-ribonucleotide in the cytoplasm. nicotinic acid mononucleotide pyrophosphorylase (EC 6.3.4.21), encoded by pncB.
- 2-Octaprenyl-6-methoxyphenol + Nicotinamide-adenine-dinucleotide + 2 ATP + 3 H2O -> 3 H + 2-Octaprenyl-6-methoxy-1-4-benzoquinol + Nicotinamide-adenine-dinucleotide--reduced + 2 ADP + 2 Phosphate in the cytoplasm. 2 octaprenyl 6 methoxyphenol hydroxylase anaerobic, no gene assigned.
- 2-Octaprenylphenol + Nicotinamide-adenine-dinucleotide + 2 ATP + 3 H2O -> Nicotinamide-adenine-dinucleotide--reduced + 2-Octaprenyl-6-hydroxyphenol + 2 Phosphate + 2 ADP + 3 H in the cytoplasm. 2 Octaprenylphenol hydroxylase anaerobic, no gene assigned.
- Nicotinamide-adenine-dinucleotide + Pyridoxine-5-phosphate -> Pyridoxal-5-phosphate + Nicotinamide-adenine-dinucleotide--reduced + H in the cytoplasm. pyridoxine 5 phosphate oxidase anaerboic, no gene assigned.
- D-Alanine + Pyridoxal-5-phosphate -> Pyridoxamine-5-phosphate + Pyruvate in the cytoplasm. D alanine transaminase, encoded by glyA or ltaA.
- Pyridoxamine-5-phosphate + H2O -> Pyridoxamine + Phosphate in the cytoplasm. hypothetical enyme (EC 3.1.3.74), no gene assigned.
- Pyridoxamine + ATP -> Pyridoxamine-5-phosphate + H + ADP in the cytoplasm. pyridoxamine kinase (EC 2.7.1.35), encoded by pdxK.
- Pyridoxamine-5-phosphate + O2 + H2O -> Ammonium + Hydrogen-peroxide + Pyridoxal-5-phosphate in the cytoplasm. pyridoxamine 5 phosphate oxidase (EC 1.4.3.5), encoded by pdxH.
- Pyridoxal-5-phosphate + L-Alanine -> Pyridoxamine-5-phosphate + Pyruvate in the cytoplasm. alanine transaminase, encoded by ltaA or glyA.
- H2O + Pyridoxal-5-phosphate -> Phosphate + Pyridoxal in the cytoplasm. Pyridoxal 5 phosphate phosphatase (EC 3.1.3.74), no gene assigned.
- ATP + Pyridoxal -> ADP + Pyridoxal-5-phosphate + H in the cytoplasm. pyridoxal kinase (EC 2.7.1.35), encoded by pdxK or pdxY.
- Nicotinamide-adenine-dinucleotide + O-Phospho-4-hydroxy-L-threonine + 1-deoxy-D-xylulose-5-phosphate -> H + Nicotinamide-adenine-dinucleotide--reduced + Phosphate + CO2 + Pyridoxine-5-phosphate + 2 H2O in the cytoplasm. Pyridoxine 5 phosphate synthase, encoded by (pdxA or STM0163) and pdxJ.
- Pyridoxine-5-phosphate + O2 -> Pyridoxal-5-phosphate + Hydrogen-peroxide in the cytoplasm. pyridoxine 5 phosphate oxidase (EC 1.4.3.5), encoded by pdxH.
- Pyridoxine-5-phosphate + H2O -> Pyridoxine + Phosphate in the cytoplasm. Pyridoxine 5 phosphate phosphatase (EC 3.1.3.74), no gene assigned.
- Pyridoxine + ATP -> Pyridoxine-5-phosphate + ADP + H in the cytoplasm. pyridoxine kinase (EC 2.7.1.35), encoded by pdxK.
- H2O + NMN -> Ammonium + Nicotinate-D-ribonucleotide in the cytoplasm. nicotinamide nucleotide amidase (EC 3.5.1.42), no gene assigned.
- NMN + H2O -> Nicotinamide + alpha-D-Ribose-5-phosphate + H in the cytoplasm. NMN nucleosidase (EC 3.2.2.14), no gene assigned.
- Fe2 + sirohydrochlorin -> 3 H + Siroheme in the cytoplasm. sirohydrochlorin ferrochetalase (EC 4.99.1.4), encoded by cysG.
- dihydrosirohydrochlorin + Co2 -> Cobalt-precorrin-2 + 2 H in the cytoplasm. Sirohydrochlorin cobaltochelatase (EC 4.99.1.3), encoded by cbiK or cysG.
- S-Adenosyl-L-methionine + Cobalt-precorrin-2 -> S-Adenosyl-L-homocysteine + H + Cobalt-precorrin-3 in the cytoplasm. Cobalt precorrin 2 methyltransferase, encoded by cbiL.
- Cobalt-precorrin-3 + S-Adenosyl-L-methionine -> Cobalt-precorrin-4 + S-Adenosyl-L-homocysteine in the cytoplasm. Cobalt precorrin 3 C17 methyltransferase, encoded by cbiH.
- Cobalt-precorrin-4 + S-Adenosyl-L-methionine -> S-Adenosyl-L-homocysteine + H + Cobalt-precorrin-5a in the cytoplasm. Cobalt precorrin 4 methyltransferase (EC 2.1.1.271), encoded by cbiF.
- H2O + Cobalt-precorrin-5a -> Acetaldehyde + H + Cobalt-precorrin-5b in the cytoplasm. Cobalt precorrin 5a deacetylation (EC 3.7.1.12), encoded by cbiG.
- Cobalt-precorrin-5b + S-Adenosyl-L-methionine -> S-Adenosyl-L-homocysteine + H + Cobalt-precorrin-6a in the cytoplasm. Cobalt precorrin 5b methyltransferase (EC 2.1.1.195), encoded by cbiD.
- Cobalt-precorrin-6a + Nicotinamide-adenine-dinucleotide-phosphate--reduced + H -> Cobalt-precorrin-6b + Nicotinamide-adenine-dinucleotide-phosphate in the cytoplasm. Cobalt precorrin 6a reductase, encoded by cbiJ.
- Cobalt-precorrin-6b + S-Adenosyl-L-methionine -> S-Adenosyl-L-homocysteine + H + Cobalt-precorrin-7 in the cytoplasm. Cobalt precorrin 6b methyltransferase, encoded by cbiE.
- S-Adenosyl-L-methionine + Cobalt-precorrin-7 -> Cobalt-precorrin-8x + CO2 + S-Adenosyl-L-homocysteine in the cytoplasm. Cobalt precorrin 7 methyltransferase decarboxylase, encoded by cbiT.
- Cobalt-precorrin-8x <-> Cobyrinate in the cytoplasm. Cobalt precorrin 8x isomerase (EC 5.4.99.60), encoded by cbiC.
- 2 L-Glutamine + Cobyrinate + 2 H2O + 2 ATP -> 2 H + 2 Phosphate + 2 L-Glutamate + 2 ADP + Cob-II-yrinate-a-c-diamide in the cytoplasm. Cobyrinate amidation, encoded by cbiA.
- L-Glutamate + 2-Oxo-3-hydroxy-4-phosphobutanoate <-> 2-Oxoglutarate + O-Phospho-4-hydroxy-L-threonine in the cytoplasm. O Phospho 4 hydroxy L threonine2 oxoglutarate aminotransferase (EC 2.6.1.52), encoded by serC.
- 4 H + Uroporphyrinogen-III -> Coproporphyrinogen-III + 4 CO2 in the cytoplasm. uroporphyrinogen decarboxylase uroporphyrinogen III (EC 4.1.1.37), encoded by hemE.
- 2 H + Coproporphyrinogen-III + O2 -> 2 CO2 + 2 H2O + Protoporphyrinogen-IX in the cytoplasm. coproporphyrinogen oxidase O2 required (EC 1.3.3.3), encoded by hemF.
- 1.5 O2 + Protoporphyrinogen-IX -> 3 H2O + Protoporphyrin in the cytoplasm. protoporphyrinogen oxidase aerobic (EC 1.3.3.4), encoded by hemG.
- Protoporphyrin + Fe2 -> Protoheme + 2 H in the cytoplasm. Ferrochelatase (EC 4.99.1.1), encoded by hemH.
- 3 Fumarate + Protoporphyrinogen-IX -> 3 Succinate + Protoporphyrin in the cytoplasm. protoporphyrinogen oxidase anaerobic (EC 1.3.3.4), encoded by hemG.
- Coproporphyrinogen-III + 2 S-Adenosyl-L-methionine -> 2 L-Methionine + Protoporphyrinogen-IX + 2 5-Deoxyadenosine + 2 CO2 in the cytoplasm. Oxygen Independent coproporphyrinogen III oxidase (EC 1.3.98.3, 1.3.99.22), encoded by hemN.
- ATP + H2O + Cob-I-yrinate-a-c-diamide -> Adenosyl-cobyrinate-a-c-diamide + Phosphate + Diphosphate in the cytoplasm. cob I yrinate a c diamide adenosyltransferase 2, encoded by eutT.
- FMN + ATP + H -> Flavin-adenine-dinucleotide-oxidized + Diphosphate in the cytoplasm. FMN adenylyltransferase (EC 2.7.7.2), encoded by ribF.
- Nicotinamide-adenine-dinucleotide-phosphate--reduced + H + FMN -> Reduced-FMN + Nicotinamide-adenine-dinucleotide-phosphate in the cytoplasm. FMN reductase (EC 1.5.1.-, 1.5.1.38, 1.5.1.39), encoded by (cysI and cysJ) or ubiB.
- L-Cysteine + ATP + L-Tyrosine + 1-deoxy-D-xylulose-5-phosphate -> H + L-Alanine + 4-Hydroxy-benzyl-alcohol + 4-Methyl-5-2-phosphoethyl-thiazole + AMP + H2O + CO2 + Diphosphate in the cytoplasm. thiazole phosphate synthesis, encoded by nifS and thiF and (thiH and thiG) and thiI and STM4161.
- Thiamine-diphosphate + H2O -> Thiamin-monophosphate + H + Phosphate in the cytoplasm. thiamin pyrophosphatase (EC 3.6.1, 3.6.1.-, 3.6.1.15), encoded by ymfB.
- H + L-Aspartate -> CO2 + beta-Alanine in the cytoplasm. aspartate 1 decarboxylase (EC 4.1.1.11, 4.1.1.15), encoded by panD.
- ATP + beta-Alanine + R-Pantoate -> H + R-Pantothenate + AMP + Diphosphate in the cytoplasm. pantothenate synthase (EC 6.3.2.1), encoded by panC.
- ATP + R-Pantothenate -> H + ADP + D-4-Phosphopantothenate in the cytoplasm. pantothenate kinase (EC 2.7.1.33), encoded by coaA.
- D-4-Phosphopantothenate + CTP + L-Cysteine -> H + N--R-4-Phosphopantothenoyl-L-cysteine + Diphosphate + CMP in the cytoplasm. phosphopantothenate cysteine ligase (EC 6.3.2.5), encoded by dfp.
- H + N--R-4-Phosphopantothenoyl-L-cysteine -> Pantetheine-4-phosphate + CO2 in the cytoplasm. phosphopantothenoylcysteine decarboxylase (EC 4.1.1.36), encoded by dfp.
- H + Pantetheine-4-phosphate + ATP -> Diphosphate + Dephospho-CoA in the cytoplasm. pantetheine phosphate adenylyltransferase (EC 2.7.7.3), encoded by kdtB.
- ATP + Dephospho-CoA -> Coenzyme-A + H + ADP in the cytoplasm. dephospho CoA kinase (EC 2.7.1.24), encoded by yacE.
- Dephospho-CoA + ATP -> 2--5--triphosphoribosyl-3-dephospho-CoA + Adenine in the cytoplasm. triphosphoribosyl dephospho CoA synthase (EC 2.4.2.52), encoded by citG.
- L-Aspartate + Ubiquinone-8 -> H + Iminoaspartate + Ubiquinol-8 in the cytoplasm. L aspartate oxidase, encoded by nadB.
- Dihydroxyacetone-phosphate + Iminoaspartate -> Phosphate + Quinolinate + 2 H2O in the cytoplasm. quinolinate synthase (EC 2.5.1.72), encoded by nadA.
- 2 H + Quinolinate + 5-Phospho-alpha-D-ribose-1-diphosphate -> Diphosphate + CO2 + Nicotinate-D-ribonucleotide in the cytoplasm. nicotinate nucleotide diphosphorylase carboxylating (EC 2.4.2.19), encoded by nadC.
- Menaquinone-8 + L-Aspartate -> H + Menaquinol-8 + Iminoaspartate in the cytoplasm. L aspartate oxidase, encoded by nadB.
- Fumarate + L-Aspartate -> H + Succinate + Iminoaspartate in the cytoplasm. L aspartate oxidase (EC 1.5.99), encoded by nadB.
- L-Aspartate + O2 -> H + Hydrogen-peroxide + Iminoaspartate in the cytoplasm. L aspartate oxidase (EC 1.4.3.16), encoded by nadB.
- H + d-biotin-d-sulfoxide + Nicotinamide-adenine-dinucleotide-phosphate--reduced -> Biotin + H2O + Nicotinamide-adenine-dinucleotide-phosphate in the cytoplasm. Biotin sulfoxide reductase (EC 1.-.-.-), encoded by bisC.
- chorismate -> Pyruvate + 4-Hydroxybenzoate in the cytoplasm. Chorismate pyruvate lyase (EC 4.1.3.40), encoded by ubiC.
- D-Ribulose-5-phosphate -> 3-4-dihydroxy-2-butanone-4-phosphate + H + Formate in the cytoplasm. 3 4 Dihydroxy 2 butanone 4 phosphate synthase (EC 4.1.99.12), encoded by ribB.
- 4-1-D-Ribitylamino-5-aminouracil + 3-4-dihydroxy-2-butanone-4-phosphate -> Phosphate + 2 H2O + 6-7-Dimethyl-8-1-D-ribityl-lumazine in the cytoplasm. riboflavin synthase (EC 2.5.1.78, 2.5.1.9), encoded by ribE.
- 2 6-7-Dimethyl-8-1-D-ribityl-lumazine -> Riboflavin + 4-1-D-Ribitylamino-5-aminouracil in the cytoplasm. riboflavin synthase (EC 2.5.1.9), encoded by ribH.
- Riboflavin + Nicotinamide-adenine-dinucleotide-phosphate--reduced + H -> Nicotinamide-adenine-dinucleotide-phosphate + Reduced-riboflavin in the cytoplasm. flavin reductase (EC 1.5.1.30, 1.5.1.41), encoded by (cysI and cysJ) or ubiB.
- ATP + Riboflavin -> H + ADP + FMN in the cytoplasm. riboflavin kinase (EC 2.7.1.26), encoded by ribF.
- ATP + 1-deoxy-D-xylulose -> ADP + 1-deoxy-D-xylulose-5-phosphate + H in the cytoplasm. 1 Deoxy D xylulose kinase (EC 2.7.1), encoded by xylB.
- GDP + ATP -> Guanosine-3-5-bis-diphosphate + AMP + H in the cytoplasm. GDP diphosphokinase (EC 2.7.6.5), encoded by relA or spoT.
- Guanosine-3-5-bis-diphosphate + H2O -> GDP + Diphosphate in the cytoplasm. guanosine 3 5 bis diphosphate 3 diphosphatase (EC 3.1.7.2), encoded by spoT.
- H2O + Reduced-glutathione -> L-Glutamate + Cys-Gly in the periplasm. glutathione hydralase periplasmic (EC 3.4.19, 3.4.19.13), encoded by ggt.
- GTP + H2O -> 2-Amino-4-hydroxy-6-erythro-1-2-3-trihydroxypropyl-dihydropteridine-triphosphate + Formate + H in the cytoplasm. GTP cyclohydrolase I (EC 3.5.4.16), encoded by folE.
- 2-Amino-4-hydroxy-6-erythro-1-2-3-trihydroxypropyl-dihydropteridine-triphosphate + H2O -> Dihydroneopterin-monophosphate + Diphosphate + H in the cytoplasm. Dihydroneopterin triphosphate pyrophosphatase (EC 3.6.1.67), encoded by ntpA or mutT.
- Dihydroneopterin-monophosphate + H2O -> Phosphate + Dihydroneopterin in the cytoplasm. Dihydroneopterin monophosphate dephosphorylase (EC 3.6.1, 3.6.1.-), no gene assigned.
- Dihydroneopterin -> 6-hydroxymethyl-dihydropterin + Glycolaldehyde in the cytoplasm. dihydroneopterin aldolase, encoded by folB.
- 6-hydroxymethyl-dihydropterin + ATP -> 6-hydroxymethyl-dihydropterin-pyrophosphate + AMP + H in the cytoplasm. 6 hydroxymethyl dihydropterin pyrophosphokinase (EC 2.7.6.3), encoded by folK.
- GTP + 3 H2O -> 2 H + 2-5-Diamino-6-ribosylamino-4-3H-pyrimidinone-5-phosphate + Diphosphate + Formate in the cytoplasm. GTP cyclohydrolase II 25drapp (EC 3.5.4.25), encoded by ribA.
- H + H2O + 2-5-Diamino-6-ribosylamino-4-3H-pyrimidinone-5-phosphate -> Ammonium + 5-Amino-6-5-phosphoribosylamino-uracil in the cytoplasm. diaminohydroxyphosphoribosylaminopryrimidine deaminase 25drapp (EC 3.5.4.26), encoded by ribD.
- H + 5-Amino-6-5-phosphoribosylamino-uracil + Nicotinamide-adenine-dinucleotide-phosphate--reduced -> 5-Amino-6-5-phosphoribitylamino-uracil + Nicotinamide-adenine-dinucleotide-phosphate in the cytoplasm. 5 amino 6 5 phosphoribosylamino uracil reductase (EC 1.1.1.193), encoded by ribD.
- H2O + 5-Amino-6-5-phosphoribitylamino-uracil -> Phosphate + 4-1-D-Ribitylamino-5-aminouracil in the cytoplasm. pyrimidine phosphatase (EC 3.1.3.-, 3.1.3.104), no gene assigned.
- GTP + ATP -> Guanosine-3-diphosphate-5-triphosphate + AMP + H in the cytoplasm. GTP diphosphokinase (EC 2.7.6.5), encoded by relA.
- Guanosine-3-diphosphate-5-triphosphate + H2O -> Phosphate + H + Guanosine-3-5-bis-diphosphate in the cytoplasm. guanosine 5 triphosphate 3 diphosphate diphosphatase (EC 3.6.1.11, 3.6.1.40), encoded by gppA.
- 4-Methyl-5-2-hydroxyethyl-thiazole + ATP -> ADP + 4-Methyl-5-2-phosphoethyl-thiazole + H in the cytoplasm. hydroxyethylthiazole kinase (EC 2.7.1.50), encoded by thiM.
- 4-Amino-5-hydroxymethyl-2-methylpyrimidine + ATP -> ADP + 4-Amino-2-methyl-5-phosphomethylpyrimidine + H in the cytoplasm. hydroxymethylpyrimidine kinase ATP (EC 2.7.1.49), encoded by thiD or pdxK.
- chorismate <-> Isochorismate in the cytoplasm. isochorismate synthase (EC 5.4.4.2), encoded by menF.
- H2O + Isochorismate -> Pyruvate + 2-3-Dihydro-2-3-dihydroxybenzoate in the cytoplasm. isochorismatase (EC 3.3.2.1), encoded by entB.
- chorismate -> Isochorismate in the cytoplasm. Isochorismate Synthase, encoded by entC or menF.
- 5-10-Methylenetetrahydrofolate + H2O + 3-Methyl-2-oxobutanoate -> 5-6-7-8-Tetrahydrofolate + 2-Dehydropantoate in the cytoplasm. 3 methyl 2 oxobutanoate hydroxymethyltransferase (EC 2.1.2.11), encoded by panB.
- Nicotinamide-adenine-dinucleotide-phosphate--reduced + H + 2-Dehydropantoate -> R-Pantoate + Nicotinamide-adenine-dinucleotide-phosphate in the cytoplasm. 2 dehydropantoate 2 reductase (EC 1.1.1.169), encoded by ilvC or apbA or STM2573.
- Ammonium + Deamino-NAD + ATP -> H + Nicotinamide-adenine-dinucleotide + Diphosphate + AMP in the cytoplasm. NAD synthase nh3 (EC 6.3.1.5, 6.3.5.1), encoded by nadE.
- H + L-Serine + ATP <-> Diphosphate + L-seryl-AMP in the cytoplasm. L seryl adenylate synthase, encoded by entF.
- Thiamin + ATP -> H + ADP + Thiamin-monophosphate in the cytoplasm. thiamine kinase (EC 2.7.1.89), encoded by ycfN.
- L-Threonine + ATP -> ADP + L-Threonine-O-3-phosphate + H in the cytoplasm. L threonine kinase (EC 2.7.1.177), encoded by pduX.
- L-Threonine-O-3-phosphate + H -> D-1-Aminopropan-2-ol-O-phosphate + CO2 in the cytoplasm. L threonine phosphate decarboxylase (EC 4.1.1.81), encoded by cobD.
- R-1-Amino-2-propanol + ATP -> D-1-Aminopropan-2-ol-O-phosphate + ADP in the cytoplasm. 1 amino 2 propanol kinase, no gene assigned.

Genes: cof, ymfB, pfs, cobU, acpS, acpT, pabC, pabA, pabB, glyA, ltaA, bioA, ubiE, thiC, bioF, ribD, panD, nadB, bisC, bioB, btuR, ipk, ubiC, hemF, hemN, ribB, bioD, ynfK, entA, entE, folA, folC, menA, folB, folP, ispA, lytB, ubiG, ntpA, mutT, yacE, dxr, dxs, xylB, epd, entD, ubiB, cysI, cysJ, hemH, ribF, hemL, relA, spoT, gshA, hemA, gltX, gor, ggt, gshB, folE, ribA, gppA, ubiA, cyoE, thiM, hemC, thiD, pdxK, folK, menF, entC, entB, idi, gcpE, ispF, ispD, panB, lig, yjaD, yfjB, nadE, pncB, nadD, nadR, pncA, nadC, menB, ispB, serC, ubiF, ubiH, yigC, ubiX, aarF, menD, panC, pdxH, pdxA, STM0163, pdxJ, pdxB, coaA, hemB, dfp, hemG, kdtB, pdxY, nadA, ribE, ribH, entF, yeiG, cysG, menE, menC, ycfN, thiL, thiE, citG, uppS, hemX, hemD, nifS, thiF, thiH, thiG, thiI, STM4161, cbiK, cbiL, cbiH, cbiF, cbiG, cbiD, cbiJ, cbiE, cbiT, cbiC, cbiA, pduO, eutT, cbiP, pduX, cobD, cibB, cobS, cobC, STM1627, ilvC, apbA, STM2573, hemE